638_or_mb1_mdr_rdr_dp_mb2_lib_bz_fix (emmaatlls/git_repository_emma): Alternate Carbon and Nitrogen source, Dipeptide Metabolism
Organism: an organism or community that the file does not name
13 reactions and 1 gene.
The model file names no subsystems; reactions are grouped by the subsystem or pathway that their identifiers have in BiGG, VMH, KEGG or MetaCyc, so a group may be only a fragment of its pathway.

reaction | equation | compartment | EC | gene rule | PMID
AMPTASEAH: Aminopeptidase  Ala His | L alaninylhistidine + H2O => L-Alanine + L-Histidine | cytosol | - | PIEJJB_00664 | -
AMPTASEAL: Aminopeptidase  Ala Leu | L alaninylleucine + H2O => L-Alanine + L-Leucine | cytosol | - | PIEJJB_00664 | -
LEULEULAPc: Hydrolysis of Leucylleucine in the small intestine for cellular uptake | H2O + Leucylleucine <=> 2 L-Leucine | cytosol | 3.4.13 | PIEJJB_00664 | -
AMPTASEAT: Aminopeptidase  Ala Thr | L alaninylthreonine + H2O => L-Alanine + L-Threonine | cytosol | - | PIEJJB_00664 | -
AMPTASEATRP: Aminopeptidase  Ala Trp | L alaninyltryptophan + H2O => L-Alanine + L-Tryptophan | cytosol | - | PIEJJB_00664 | -
AMPTASEGGLN: Aminopeptidase  Gly Gln | L glycinylglutamine + H2O => L-Glutamine + Glycine | cytosol | - | PIEJJB_00664 | -
AMPTASEGGLU: Aminopeptidase  Gly Glu | L glycinylglutamate + H2O => L-Glutamate + Glycine | cytosol | - | PIEJJB_00664 | -
AMPTASEGM: Aminopeptidase  Gly Met | L Glycinylmethionine + H2O => Glycine + L-Methionine | cytosol | - | PIEJJB_00664 | -
AMPTASEGS: Aminopeptidase  Gly Ser | L glycinylserine + H2O => Glycine + L-Serine | cytosol | - | PIEJJB_00664 | -
AMPTASEHG: Aminopeptidase  His Gly | H2O + L histidinylglycine => Glycine + L-Histidine | cytosol | - | PIEJJB_00664 | -
AMPTASEHH: Aminopeptidase  His His | H2O + L histidinylhistidine => 2 L-Histidine | cytosol | - | PIEJJB_00664 | -
GLYGLYCNc: Hydrolysis of glycylycine for uptake | Glycylglycine + H2O => 2 Glycine | cytosol | - | PIEJJB_00664 | -
GLYPHEHYc: Hydrolysis of glycylphenylalanine | Glycylphenylalanine + H2O => Glycine + L-Phenylalanine | cytosol | 3.4.11.2 | PIEJJB_00664 | -